nonGapfilledEcoliModel (Tjmoutinho/CANYUNs): NAD Metabolism
Organism: an organism or community that the file does not name
3 reactions and 1 gene.
The model file names no subsystems; reactions are grouped by the subsystem or pathway that their identifiers have in BiGG, VMH, KEGG or MetaCyc, so a group may be only a fragment of its pathway.

1. Nicotinamide ribonucleotide phosphohydrolase, EC 3.1.3.-, 3.1.3.5
   H2O + NMN -> Phosphate + N Ribosylnicotinamide  (cytosol)
   Genes: fig_511145_12_peg_758_b0728_VBIEscCol129921_0758_

2. Nucleotide phosphatase, EC 2.4.2.1
   H+ + Nicotinate + Alpha-D-Ribose 1-phosphate -> Nicotinate D-ribonucleoside + Phosphate  (cytosol)

3. Nicotinate D-ribonucleotide synthase (ATP), EC 2.7.1.173
   ATP + Nicotinate D-ribonucleoside -> ADP + H+ + Nicotinate D-ribonucleotide  (cytosol)
   Genes: fig_511145_12_peg_758_b0728_VBIEscCol129921_0758_